One subsystem of Lactobacillus kefiri DSM 20587 = JCM 5818 (Tjmoutinho/Lactobacillus), a genome-scale metabolic model of Lentilactobacillus kefiri DSM 20587 = JCM 5818: 18 reactions and 19 genes.
The model file names no subsystems; reactions are grouped by the subsystem or pathway that their identifiers have in BiGG, VMH, KEGG or MetaCyc, so a group may be only a fragment of its pathway.

1. gamma-glutamyl-gamma aminobutyric acid dehydrogenase, EC 1.2.1.-
   H2O + NADP + gamma-glutamyl-gamma-butyraldehyde → NADPH + 2 H+ + gamma-Glutamyl-GABA  (cytosol)
   Genes: 1423764_._4_._peg_._227

2. L-Arginine iminohydrolase, EC 3.5.3.6
   H2O + L-Arginine → NH3 + Citrulline  (cytosol)
   Genes: (1423764_._4_._peg_._2843 or 1423764_._4_._peg_._2844) or (1423764_._4_._peg_._2843 or 1423764_._4_._peg_._2844)

3. N2-Acetyl-L-ornithine:2-oxoglutarate aminotransferase, EC 2.6.1.11
   2-Oxoglutarate + N-Acetylornithine ⇌ L-Glutamate + 2-Acetamido-5-oxopentanoate  (cytosol)
   Genes: 1423764_._4_._peg_._2644 or 1423764_._4_._peg_._2645

4. ATP:L-glutamate 5-phosphotransferase, EC 2.7.2.11
   ATP + L-Glutamate ⇌ ADP + L-Glutamyl 5-phosphate  (cytosol)
   Genes: 1423764_._4_._peg_._258

5. L-glutamate-5-semialdehyde:NADP+ 5-oxidoreductase (phosphorylating), EC 1.2.1.41
   NADPH + H+ + L-Glutamyl 5-phosphate → NADP + Phosphate + L-Glutamate5-semialdehyde  (cytosol)
   Genes: 1423764_._4_._peg_._259 or 1423764_._4_._peg_._260

6. L-glutamate 5-semialdehyde dehydratase (spontaneous)
   L-Glutamate5-semialdehyde → H2O + H+ + 1-Pyrroline-5-carboxylate  (cytosol)

7. Acetyl-CoA:L-glutamate N-acetyltransferase, EC 2.3.1.1
   Acetyl-CoA + L-Glutamate → CoA + H+ + N-Acetyl-L-glutamate  (cytosol)
   Genes: 1423764_._4_._peg_._2642

8. N2-Acetyl-L-ornithine:L-glutamate N-acetyltransferase, EC 2.3.1.35
   L-Glutamate + N-Acetylornithine ⇌ Ornithine + N-Acetyl-L-glutamate  (cytosol)
   Genes: 1423764_._4_._peg_._2642

9. L-ornithine carboxy-lyase (putrescine-forming), EC 4.1.1.17
   Ornithine + H+ → CO2 + Putrescine  (cytosol)
   Genes: 1423764_._4_._peg_._237

10. Carbamoyl-phosphate:L-ornithine carbamoyltransferase, EC 2.1.3.3
   Ornithine + Carbamoylphosphate → Phosphate + H+ + Citrulline  (cytosol)
   Genes: 1423764_._4_._peg_._2842

11. ATP:N-acetyl-L-glutamate 5-phosphotransferase, EC 2.7.2.8
   ATP + N-Acetyl-L-glutamate ⇌ ADP + n-acetylglutamyl-phosphate  (cytosol)
   Genes: 1423764_._4_._peg_._2643 or 1423764_._4_._peg_._2643

12. N-acetyl-L-glutamate-5-semialdehyde:NADP+ 5-oxidoreductase (phosphrylating), EC 1.2.1.38
   NADPH + H+ + n-acetylglutamyl-phosphate → NADP + Phosphate + 2-Acetamido-5-oxopentanoate  (cytosol)
   Genes: 1423764_._4_._peg_._2641

13. 4-Guanidinobutanamide amidohydrolase, EC 3.5.1.4
   H2O + 4-Guanidinobutanamide → NH3 + 4-Guanidinobutanoate  (cytosol)
   Genes: 1423764_._4_._peg_._2018

14. 4-Guanidinobutanoate amidinohydrolase, EC 3.5.3.7
   H2O + 4-Guanidinobutanoate ⇌ Urea + GABA  (cytosol)
   Genes: 1423764_._4_._peg_._312 or 1423764_._4_._peg_._313 or 1423764_._4_._peg_._314

15. 4-aminobutanal:NAD+ 1-oxidoreductase, EC 1.2.1.-, 1.2.1.19, 1.2.1.3
   H2O + NAD + 4-Aminobutanal → NADH + 2 H+ + GABA  (cytosol)
   Genes: 1423764_._4_._peg_._227

16. rxn05126, EC 1.2.1.-
   H2O + NAD + gamma-glutamyl-gamma-butyraldehyde → NADH + 2 H+ + gamma-Glutamyl-GABA  (cytosol)
   Genes: 1423764_._4_._peg_._227

17. N2-succinyl-L-arginine iminohydrolase (decarboxylating), EC 2.6.1.69, 3.5.3.23
   2 H2O + 2 H+ + N2-Succinyl-L-arginine → CO2 + 2 NH3 + N2-Succinyl-L-ornithine  (cytosol)
   Genes: 1423764_._4_._peg_._2843 or 1423764_._4_._peg_._2844

18. Agmatine iminohydrolase, EC 3.5.3.12
   H2O + Agmatine → NH3 + N-Carbamoylputrescine  (cytosol)
   Genes: 1423764_._4_._peg_._3102 or 1423764_._4_._peg_._3103

Genes: 1423764_._4_._peg_._258, 1423764_._4_._peg_._2642, 1423764_._4_._peg_._237, 1423764_._4_._peg_._227, 1423764_._4_._peg_._2843, 1423764_._4_._peg_._2844, 1423764_._4_._peg_._2644, 1423764_._4_._peg_._2645, 1423764_._4_._peg_._2018, 1423764_._4_._peg_._312, 1423764_._4_._peg_._313, 1423764_._4_._peg_._314, 1423764_._4_._peg_._2643, 1423764_._4_._peg_._259, 1423764_._4_._peg_._260, 1423764_._4_._peg_._2641, 1423764_._4_._peg_._3102, 1423764_._4_._peg_._3103, 1423764_._4_._peg_._2842

Subsystem: Arginine and proline metabolism